AGORA2 Sarcina nov ERR1203922: Folate metabolism
Organism: Sarcina nov ERR1203922
22 reactions and 13 genes.

1. 4-amino-4-deoxychorismate synthase (ADCS), EC 2.6.1.85
   chorismate + L-glutamine => 4-amino-4-deoxychorismate + L-glutamate  (cytosol)
   Genes: ERR1203922.contigs.RAST.CDS.2143 or ERR1203922.contigs.RAST.CDS.2144

2. 4-aminobenzoate synthase (ADCL), EC 4.1.3.38
   4-amino-4-deoxychorismate => 4-Aminobenzoate + H+ + Pyruvate  (cytosol)
   Genes: ERR1203922.contigs.RAST.CDS.2145

3. dihydropteroate synthase (DHPS), EC 2.5.1.15
   2-Amino-4-hydroxy-6-hydroxymethyl-7,8-dihydropteridine + 4-Aminobenzoate => Dihydropteroate + H2O  (cytosol)
   Genes: ERR1203922.contigs.RAST.CDS.2148

4. dihydrofolate synthase (DHFS), EC 6.3.2.12
   ATP + Dihydropteroate + L-glutamate => ADP + 7,8-Dihydrofolate + H+ + phosphate  (cytosol)
   Genes: ERR1203922.contigs.RAST.CDS.2577 and ERR1203922.contigs.RAST.CDS.2577

5. dihydrofolate reductase (DHFOR2), EC 1.5.1.3
   7,8-Dihydrofolate + NADP+ <=> Folate + NADPH  (cytosol)
   Genes: ERR1203922.contigs.RAST.CDS.441

6. Dihydrofolate Reductase (DHFR), EC 1.5.1.3
   7,8-Dihydrofolate + H+ + NADPH <=> NADP+ + 5,6,7,8-Tetrahydrofolate  (cytosol)
   Genes: ERR1203922.contigs.RAST.CDS.441

7. TetrahydrofolateL-glutamate gamma-ligase (ADP-forming) (FPGS_tm), EC 6.3.2.17
   ATP + L-glutamate + 5,6,7,8-Tetrahydrofolate => ADP + H+ + phosphate + Tetrahydrofolyl-[Glu](2)  (cytosol)
   Genes: ERR1203922.contigs.RAST.CDS.2577 and ERR1203922.contigs.RAST.CDS.2577

8. Formate-Tetrahydrofolate Ligase (FTHFL), EC 6.3.2.17
   ATP + Formate + 5,6,7,8-Tetrahydrofolate => 10-Formyltetrahydrofolate + ADP + phosphate  (cytosol)
   Genes: ERR1203922.contigs.RAST.CDS.33

9. Folylpolyglutamate Synthetase (10Fthf) (FPGS7), EC 6.3.2.17
   10-Formyltetrahydrofolate + ATP + 4 L-glutamate => 10-formyltetrahydrofolate-[Glu](5) + ADP + 3 H2O + H+ + phosphate  (cytosol)
   Genes: ERR1203922.contigs.RAST.CDS.2577 and ERR1203922.contigs.RAST.CDS.2577

10. Methenyltetrahydrofolate Cyclohydrolase (MTHFC), EC 3.5.4.9
   H2O + 5,10-Methenyltetrahydrofolate <=> 10-Formyltetrahydrofolate + H+  (cytosol)
   Genes: ERR1203922.contigs.RAST.CDS.33 or (ERR1203922.contigs.RAST.CDS.2669 and ERR1203922.contigs.RAST.CDS.2669)

11. dihydropteroate synthase (FOLD3), EC 2.5.1.15
   2-Amino-4-hydroxy-6-hydroxymethyl-7,8-dihydropteridine diphosphate + 4-Aminobenzoate => Dihydropteroate + Diphosphate  (cytosol)
   Genes: ERR1203922.contigs.RAST.CDS.2148

12. alkaline phosphatase (Dihydroneopterin) (AKP1), EC 3.1.3.1
   7,8-dihydroneopterin 3-triphosphate(4-) + 3 H2O => Dihydroneopterin + 2 H+ + 3 phosphate  (cytosol)
   Genes: ERR1203922.contigs.RAST.CDS.2147

13. dihydroneopterin aldolase (DHNPA), EC 4.1.2.25
   Dihydroneopterin => 2-Amino-4-hydroxy-6-hydroxymethyl-7,8-dihydropteridine + glycolaldehyde  (cytosol)
   Genes: ERR1203922.contigs.RAST.CDS.2149

14. 2-amino-4-hydroxy-6-hydroxymethyldihydropteridine diphosphokinase (HPPK), EC 2.7.6.3
   2-Amino-4-hydroxy-6-hydroxymethyl-7,8-dihydropteridine + ATP => 2-Amino-4-hydroxy-6-hydroxymethyl-7,8-dihydropteridine diphosphate + AMP + H+  (cytosol)
   Genes: ERR1203922.contigs.RAST.CDS.2149

15. Formiminotetrahydrofolate Cyclodeaminase (Ec 4.3.1.4) (FORTHFC), EC 3.2.1.18
   5-Formiminotetrahydrofolate + 2 H+ <=> 5,10-Methenyltetrahydrofolate + Ammonium  (cytosol)
   Genes: ERR1203922.contigs.RAST.CDS.2624

16. Methylenetetrahydrofolate Dehydrogenase (NADP) (MTHFD), EC 1.5.1.5
   5,10-Methylenetetrahydrofolate + NADP+ <=> 5,10-Methenyltetrahydrofolate + NADPH  (cytosol)
   Genes: ERR1203922.contigs.RAST.CDS.2669 and ERR1203922.contigs.RAST.CDS.2669

17. 5-Formethyltetrahydrofolate Cyclo-Ligase (FTHFCL), EC 6.3.3.2
   5-formyltetrahydrofolate(2-) + ATP => ADP + 5,10-Methenyltetrahydrofolate + phosphate  (cytosol)
   Genes: ERR1203922.contigs.RAST.CDS.1011

18. methylenetetrahydrofolate reductase NADPH2 (METFR), EC 1.5.1.20
   5-Methyltetrahydrofolate + NADP+ <=> 2 H+ + 5,10-Methylenetetrahydrofolate + NADPH  (cytosol)

19. GTP 7, 8-8, 9-Dihydrolase (r0120), EC 3.5.4.16
   GTP + H2O => Formamidopyrimidine nucleoside triphosphate  (cytosol)
   Genes: ERR1203922.contigs.RAST.CDS.2146

20. Formamidopyrimidine Nucleoside Triphosphate 7, 8-8, 9-Dihydrolase (r0775), EC 3.5.4.16
   Formamidopyrimidine nucleoside triphosphate + H2O => 2,5-Diaminopyrimidine nucleoside triphosphate + Formate + H+  (cytosol)
   Genes: ERR1203922.contigs.RAST.CDS.2146

21. GTP 7, 8-8, 9-Dihydrolase (r0777), EC 3.5.4.16
   2,5-Diaminopyrimidine nucleoside triphosphate => 2,5-Diamino-6-(5-triphosphoryl-3,4-trihydroxy-2-oxopentyl)- amino-4-oxopyrimidine  (cytosol)
   Genes: ERR1203922.contigs.RAST.CDS.2146

22. 2-Amino-4-Hydroxy-6- (Erythro-1, 2, 3-Trihydroxypropyl) Dihydropteridine Triphosphate 7, 8-8, 9-Dihydrolase (r0708), EC 3.5.4.16
   7,8-dihydroneopterin 3-triphosphate(4-) + H2O => 2,5-Diamino-6-(5-triphosphoryl-3,4-trihydroxy-2-oxopentyl)- amino-4-oxopyrimidine  (cytosol)
   Genes: ERR1203922.contigs.RAST.CDS.2146